One subsystem of EMBL GEMs Enterococcus cecorum SA3, a genome-scale metabolic model of Enterococcus cecorum SA3: 21 reactions and 17 genes.
The model file names no subsystems; reactions are grouped by the subsystem or pathway that their identifiers have in BiGG, VMH, KEGG or MetaCyc, so a group may be only a fragment of its pathway.

reaction | equation | compartment | EC | gene rule | PMID
Acetylornithine transaminase | N2-Acetyl-L-ornithine + 2-Oxoglutarate <-> N-Acetyl-L-glutamate 5-semialdehyde + L-Glutamate | cytosol | 2.6.1.11 | WP_060470419.1 | -
N-acetyl-g-glutamyl-phosphate reductase | N-Acetyl-L-glutamate 5-semialdehyde + NADP+ + Phosphate <-> N-Acetyl-L-glutamyl 5-phosphate + H+ + NADPH | cytosol | 1.2.1.38 | argC | -
N-acetylglutamate synthase | Acetyl-CoA + L-Glutamate -> N-Acetyl-L-glutamate + CoA + H+ | cytosol | 2.3.1.1 | WP_047338750.1 | -
Acetylglutamate kinase | N-Acetyl-L-glutamate + ATP -> N-Acetyl-L-glutamyl 5-phosphate + ADP | cytosol | 2.7.2.8 | argB | -
Glutamate 5-kinase | ATP + L-Glutamate -> ADP + L-Glutamate 5-phosphate | cytosol | 2.7.2.11 | - | -
Glutamate-5-semialdehyde dehydrogenase | L-Glutamate 5-phosphate + H+ + NADPH -> L-Glutamate 5-semialdehyde + NADP+ + Phosphate | cytosol | 1.2.1.41 | WP_060470573.1 | -
L-glutamate 5-semialdehyde dehydratase (spontaneous) | L-Glutamate 5-semialdehyde -> 1-Pyrroline-5-carboxylate + H+ + H2O | cytosol | - | none (spontaneous) | -
Pyrroline-5-carboxylate reductase | 1-Pyrroline-5-carboxylate + 2 H+ + NADPH -> NADP+ + L-Proline | cytosol | 1.5.1.2 | WP_060470397.1 | -
Pyrroline-5-carboxylate reductase(nadh) | 1-Pyrroline-5-carboxylate + 2 H+ + NADH -> NAD+ + L-Proline | cytosol | 1.5.99.8 | WP_060470397.1 | -
Adenosylmethionine decarboxylase | S-Adenosyl-L-methionine + H+ -> S-Adenosylmethioninamine + CO2 | cytosol | 4.1.1.50 | - | -
Spermidine synthase | S-Adenosylmethioninamine + Putrescine -> 5-Methylthioadenosine + H+ + Spermidine | cytosol | 2.5.1.16 | WP_047241635.1 | -
Methylthioadenosine nucleosidase | 5-Methylthioadenosine + H2O -> 5-Methylthio-D-ribose + Adenine | cytosol | 3.2.2.9 | WP_047242160.1 | -
Carbamoyl-phosphate synthase (glutamine-hydrolysing) | 2 ATP + L-Glutamine + H2O + Bicarbonate -> 2 ADP + Carbamoyl phosphate + L-Glutamate + 2 H+ + Phosphate | cytosol | 6.3.5.5 | WP_060470442.1 and WP_060470443.1 | -
Ornithine carbamoyltransferase | Carbamoyl phosphate + Ornithine <-> L-Citrulline + H+ + Phosphate | cytosol | 2.1.3.3 | WP_060470298.1 | -
Argininosuccinate synthase | L-Aspartate + ATP + L-Citrulline -> AMP + N(omega)-(L-Arginino)succinate + H+ + Diphosphate | cytosol | 6.3.4.5 | DQL78_RS11750 | -
Argininosuccinate lyase | N(omega)-(L-Arginino)succinate <-> L-Arginine + Fumarate | cytosol | 4.3.2.1 | WP_047334947.1 | -
Arginine decarboxylase | L-Arginine + H+ -> Agmatine + CO2 | cytosol | 4.1.1.19 | WP_080961475.1 | -
Agmatinase | Agmatine + H2O -> Putrescine + Urea | cytosol | 3.5.3.11 | WP_047241636.1 | -
Ornithine Decarboxylase | H+ + Ornithine -> CO2 + Putrescine | cytosol | 4.1.1.17 | WP_080961475.1 | -
Succinate-semialdehyde dehydrogenase (NAD) | H2O + NAD+ + Succinic semialdehyde -> 2 H+ + NADH + Succinate | cytosol | 1.2.1.24 | WP_047338509.1 or WP_060470637.1 | -
Succinate-semialdehyde dehydrogenase (NADP) | H2O + NADP+ + Succinic semialdehyde -> 2 H+ + NADPH + Succinate | cytosol | 1.2.1.79 | WP_047338509.1 or WP_060470637.1 | -

Subsystem: Arginine and proline metabolism